Butanoate metabolism in Porphyromonadaceae nov ERR2221374
Subsystem of AGORA2 Porphyromonadaceae nov ERR2221374, a genome-scale metabolic model of Porphyromonadaceae nov ERR2221374, version 2.01. It holds 6 reactions and 8 genes.
Reactions are grouped by the subsystem they have in other AGORA2 strains.

- crotonoyl-CoA(4-) + H+ + NADH <-> Butanoyl-CoA + NAD+ in the cytoplasm. acyl-CoA dehydrogenase (butanoyl-CoA) (EC 1.3.8.1), encoded by ERR2221374.contigs.RAST.CDS.1074.
- Acetoacetate + Butanoyl-CoA <-> Acetoacetyl-CoA + Butyrate in the cytoplasm. butyrate---acetoacetate CoA-transferase (EC 2.8.3.9), encoded by ERR2221374.contigs.RAST.CDS.1064 or ERR2221374.contigs.RAST.CDS.1073.
- Acetoacetyl-CoA + H+ + NADPH <-> (S)-3-hydroxybutanoyl-CoA(4-) + NADP+ in the cytoplasm. acetoacetyl-CoA reductase (EC 1.1.1.36), encoded by ERR2221374.contigs.RAST.CDS.1078.
- ATP + Butyrate <-> ADP + Butanoyl phosphate in the cytoplasm. Butyrate kinase, reversible (EC 2.7.2.7), encoded by ERR2221374.contigs.RAST.CDS.2931.
- Butanoyl-CoA + phosphate <-> Butanoyl phosphate + CoA in the cytoplasm. Phosphate butyryltransferase (EC 2.3.1.19), encoded by ERR2221374.contigs.RAST.CDS.2903.
- (R)-Acetoin + CoA + NAD+ <-> Acetaldehyde + Acetyl-CoA + H+ + NADH in the cytoplasm. acetoin dehydrogenase complex (EC 2.3.1.190), encoded by ERR2221374.contigs.RAST.CDS.241 and ERR2221374.contigs.RAST.CDS.242 and ERR2221374.contigs.RAST.CDS.242 and unknown gene.